One subsystem of 1490.0 (lanl/friendlyNets), a genome-scale metabolic model of Paraclostridium bifermentans: 17 reactions and 21 genes.
The model file names no subsystems; reactions are grouped by the subsystem or pathway that their identifiers have in BiGG, VMH, KEGG or MetaCyc, so a group may be only a fragment of its pathway.

1. Acetyl-CoA:L-glutamate N-acetyltransferase, EC 2.3.1.1
   Acetyl-CoA + L-Glutamate -> N-Acetyl-L-glutamate + CoA + H+  (cytosol)
   Genes: WP_191973553.1 or WP_226892445.1 or WP_150885386.1 or WP_150885635.1 or WP_150842182.1

2. L-Arginine iminohydrolase, EC 3.5.3.6
   L-Arginine + H2O -> Citrulline + NH3  (cytosol)
   Genes: WP_199874188.1

3. L-arginine carboxy-lyase (agmatine-forming), EC 4.1.1.19
   L-Arginine + H+ -> Agmatine + CO2  (cytosol)
   Genes: WP_150886147.1

4. Agmatine amidinohydrolase, EC 3.5.3.11
   H2O + Agmatine -> Urea + Putrescine  (cytosol)
   Genes: WP_025162533.1

5. carboxyspermidine:NADP+ oxidoreductase, EC 1.5.1.-, 1.5.1.43
   NADPH + H+ + Putrescine + L-Aspartate4-semialdehyde -> H2O + NADP + (2S)-2-amino-5-[(3-aminopropyl)amino]pentanoate  (cytosol)

6. carboxyspermidine carboxy-lyase (spermidine-forming), EC 4.1.1.-, 4.1.1.96
   (2S)-2-amino-5-[(3-aminopropyl)amino]pentanoate + H+ -> CO2 + Spermidine  (cytosol)

7. L-Arginine amidinohydrolase, EC 3.5.3.1
   H2O + L-Arginine -> Urea + Ornithine  (cytosol)
   Genes: WP_025161244.1

8. L-ornithine ammonia-lyase (cyclizing; L-proline-forming), EC 4.3.1.12
   Ornithine -> NH3 + L-Proline  (cytosol)
   Genes: WP_226892424.1 or WP_229925297.1 or WP_150887314.1

9. L-Proline:NADP+ 5-oxidoreductase, EC 1.5.1.2
   NADP + L-Proline <-> 1-Pyrroline-5-carboxylate + NADPH + 2 H+  (cytosol)
   Genes: WP_150887322.1

10. L-Proline:NAD+ 5-oxidoreductase, EC 1.5.1.2
   NAD + L-Proline <-> NADH + 2 H+ + 1-Pyrroline-5-carboxylate  (cytosol)
   Genes: WP_150887322.1

11. proline racemase, EC 5.1.1.4
   L-Proline <-> D-Proline  (cytosol)
   Genes: WP_021430157.1

12. 5-Aminopentanoate:lipoate oxidoreductase (cyclizing), EC 1.21.4.1, 1.4.1.12
   5-Aminopentanoate + Lipoate <-> D-Proline + Dihydrolipoate  (cytosol)
   Genes: WP_150886668.1 or WP_150886668.1 or prdB [WP_077175920.1]

13. Carbamoyl-phosphate:L-ornithine carbamoyltransferase, EC 2.1.3.3
   Ornithine + Carbamoylphosphate -> Phosphate + H+ + Citrulline  (cytosol)
   Genes: WP_150887235.1 or WP_150886149.1

14. 4-Aminobutyraldehyde:NAD+ oxidoreductase, EC 1.2.1.3
   4-Aminobutanal + H2O + NADP -> NADPH + 2 H+ + GABA  (cytosol)
   Genes: WP_150886150.1

15. 4-aminobutanal:NAD+ 1-oxidoreductase, EC 1.2.1.-, 1.2.1.19, 1.2.1.3
   H2O + NAD + 4-Aminobutanal -> NADH + 2 H+ + GABA  (cytosol)
   Genes: WP_150886150.1

16. Urea-1-carboxylate amidohydrolase, EC 3.5.1.54
   Allophanate + H2O + 3 H+ -> 2 CO2 + 2 NH3  (cytosol)
   Genes: WP_025161620.1 and WP_025161619.1

17. L-glutamate 5-semialdehyde dehydratase (spontaneous)
   L-Glutamate5-semialdehyde -> H2O + H+ + 1-Pyrroline-5-carboxylate  (cytosol)

Genes: WP_191973553.1, WP_226892445.1, WP_150885386.1, WP_150885635.1, WP_150842182.1, WP_199874188.1, WP_226892424.1, WP_229925297.1, WP_150887314.1, WP_150886147.1, WP_025161244.1, WP_150887322.1, WP_025162533.1, WP_150886150.1, WP_150886668.1, prdB, WP_025161620.1, WP_025161619.1, WP_150887235.1, WP_150886149.1, WP_021430157.1

Subsystem: Arginine and proline metabolism